Escherichia_albertii_Metacyc (JunGeng/Microbiota-D3): inosine-5'-phosphate biosynthesis III
Organism: Escherichia albertii
5 reactions and 5 genes.

1. inosine monophosphate cyclohydrolase;IMP cyclohydrolase, EC 3.5.4.10
   IMP + H2O ⇌ 5-formamido-1-(5-phospho-D-ribosyl)-imidazole-4-carboxamide  (system)
   Genes: WP_059240018.1

2. 5-(carboxyamino)imidazole ribonucleotide synthase, EC 6.3.4.18
   5-amino-1-(5-phospho-beta-D-ribosyl)imidazole + ATP + hydrogencarbonate → ADP + N5-carboxyaminoimidazole ribonucleotide + 2 H+ + phosphate  (system)
   Genes: WP_113622878.1

3. N5-carboxyaminoimidazole ribonucleotide mutase, EC 5.4.99.18
   N5-carboxyaminoimidazole ribonucleotide → 5-amino-1-(5-phospho-D-ribosyl)imidazole-4-carboxylate  (system)
   Genes: WP_010678578.1
   Evidence: PMID 8117684

4. phosphoribosylaminoimidazole-succinocarboxamide synthase;phosphoribosylamidoimidazole-succinocarboxamide synthetase, EC 6.3.2.6
   ATP + L-aspartate + 5-amino-1-(5-phospho-D-ribosyl)imidazole-4-carboxylate → ADP + 5'-phosphoribosyl-4-(N-succinocarboxamide)-5-aminoimidazole + H+ + phosphate  (system)
   Genes: purC [WP_001295467.1]

5. adenylosuccinate lyase;SAICAR lyase;5'-phosphoribosyl-4-(N-succinocarboxamide)-5-aminoimidazole lyase, EC 4.3.2.2
   5'-phosphoribosyl-4-(N-succinocarboxamide)-5-aminoimidazole ⇌ 5-amino-1-(5-phospho-D-ribosyl)imidazole-4-carboxamide + fumarate  (system)
   Genes: WP_000423734.1

Genes: WP_059240018.1, WP_010678578.1, WP_113622878.1, WP_000423734.1, purC